One subsystem of KBase model GCF_000021285.1, a genome-scale metabolic model of Thermosipho africanus TCF52B: 6 reactions and 7 genes.
The model file names no subsystems; reactions are grouped by the subsystem or pathway that their identifiers have in BiGG, VMH, KEGG or MetaCyc, so a group may be only a fragment of its pathway.

1. 6-Amino-2-oxohexanoate cyclation
   2-Oxo-6-aminocaproate -> H2O + H+ + delta1-Piperideine-2-carboxylate  (cytosol)

2. L-Lysine 2,3-aminomutase, EC 5.4.3.2
   L-Lysine <-> L-beta-Lysine  (cytosol)
   Genes: THA_RS02140

3. (3S)-3,6-Diaminohexanoate 5,6-aminomutase, EC 5.4.3.3
   L-beta-Lysine <-> (3S,5S)-3,5-Diaminocaproate  (cytosol)
   Genes: THA_RS02165 or THA_RS02160

4. Butanoyl-CoA:(acceptor) 2,3-oxidoreductase, EC 1.3.1.44, 1.3.8.1
   NADH + H+ + Crotonyl-CoA -> NAD + Butyryl-CoA  (cytosol)
   Genes: THA_RS03725

5. Butanoyl-CoA:acetoacetate CoA-transferase, EC 2.8.3.9
   Butyryl-CoA + Acetoacetate <-> Butyrate + Acetoacetyl-CoA  (cytosol)
   Genes: THA_RS07265 or THA_RS07260

6. 5-Aminopentanamide amidohydrolase, EC 3.5.1.30
   H2O + 5-Aminopentanamide -> NH3 + 5-Aminopentanoate  (cytosol)
   Genes: THA_RS06720

Genes: THA_RS02140, THA_RS07265, THA_RS07260, THA_RS03725, THA_RS02165, THA_RS02160, THA_RS06720

Subsystem: Lysine degradation